# Carbon metabolism - Treponema pallidum subsp. pallidum DAL-1
KEGG pathway tpu01200
Organism: Treponema pallidum subsp. pallidum DAL-1 (Prokaryotes > Bacteria > Spirochaetota > Treponema)
Derived from the reference map by orthology, which does not show that the pathway is active here.
Class: Pathway map

Carbon metabolism is the most basic aspect of life. This map presents an overall view of central carbon metabolism, where the number of carbons is shown for each compound denoted by a circle, excluding a cofactor (CoA, CoM, THF, or THMPT) that is replaced by an asterisk. The map contains carbon utilization pathways of glycolysis (map00010), pentose phosphate pathway (map00030), and citrate cycle (map00020), and six known carbon fixation pathways (map00710 and map00720) as well as some pathways of methane metabolism (map00680). The six carbon fixation pathways are: (1) reductive pentose phosphate cycle (Calvin cycle) in plants and cyanobacteria that perform oxygenic photosynthesis, (2) reductive citrate cycle in photosynthetic green sulfur bacteria and some chemolithoautotrophs, (3) 3-hydroxypropionate bi-cycle in photosynthetic green nonsulfur bacteria, two variants of 4-hydroxybutyrate pathways in Crenarchaeota called (4) hydroxypropionate-hydroxybutyrate cycle and (5) dicarboxylate-hydroxybutyrate cycle, and (6) reductive acetyl-CoA pathway in methanogenic bacteria.

## Pentose phosphate pathway, oxidative phase, glucose-6P => ribulose-5P (module M00006, complete in this genome)
1) beta-D-Glucose 6-phosphate => D-Glucono-1,5-lactone 6-phosphate. beta-D-Glucose 6-phosphate + NADP+ <=> D-Glucono-1,5-lactone 6-phosphate + NADPH + H+ (R02736, EC 1.1.1.363, 1.1.1.49). Catalysed by glucose-6-phosphate 1-dehydrogenase: zwf (TPADAL_0478). Alternatively: beta-D-Glucose 6-phosphate + NAD+ <=> D-Glucono-1,5-lactone 6-phosphate + NADH + H+ (R10907, EC 1.1.1.363). Catalysed by glucose-6-phosphate 1-dehydrogenase: zwf.
2) D-Glucono-1,5-lactone 6-phosphate => 6-Phospho-D-gluconate. D-Glucono-1,5-lactone 6-phosphate + H2O <=> 6-Phospho-D-gluconate (R02035, EC 3.1.1.31). Catalysed by 6-phosphogluconolactonase: TPADAL_0477.
3) 6-Phospho-D-gluconate => D-Ribulose 5-phosphate. 6-Phospho-D-gluconate + NADP+ <=> D-Ribulose 5-phosphate + CO2 + NADPH + H+ (R01528, EC 1.1.1.44). Catalysed by 6-phosphogluconate dehydrogenase: gnd (TPADAL_0331). Alternatively: 6-Phospho-D-gluconate + NAD+ <=> D-Ribulose 5-phosphate + CO2 + NADH + H+ (R10221, EC 1.1.1.343). Catalysed by 6-phosphogluconate dehydrogenase: gnd.

## Phosphate acetyltransferase-acetate kinase pathway, acetyl-CoA => acetate (module M00579, complete in this genome)
1) Acetyl-CoA <=> Acetyl phosphate. Acetyl-CoA + Orthophosphate <=> CoA + Acetyl phosphate (R00230, EC 2.3.1.8). Catalysed by phosphate acetyltransferase: pta (TPADAL_0094).
2) Acetyl phosphate <=> Acetate. ATP + Acetate <=> ADP + Acetyl phosphate (R00315, EC 2.7.2.1). Catalysed by acetate kinase: ackA (TPADAL_0476).

## Pentose phosphate pathway (Pentose phosphate cycle) (module M00004, partly present)
1) beta-D-Glucose 6-phosphate => D-Glucono-1,5-lactone 6-phosphate. Reaction R02736 (zwf), as in step 1 of module M00006. Alternatively: Reaction R10907 (zwf), as in step 1 of module M00006.
2) D-Glucono-1,5-lactone 6-phosphate => 6-Phospho-D-gluconate. Reaction R02035 (TPADAL_0477), as in step 2 of module M00006.
3) 6-Phospho-D-gluconate => D-Ribulose 5-phosphate. Reaction R01528 (gnd), as in step 3 of module M00006. Alternatively: Reaction R10221 (gnd), as in step 3 of module M00006.
4) D-Ribulose 5-phosphate <=> D-Xylulose 5-phosphate (R01529, EC 5.1.3.1). Catalysed by ribulose-phosphate 3-epimerase: rpe (TPADAL_0945).
5) From the product of step 3: D-Ribulose 5-phosphate <=> D-Ribose 5-phosphate. D-Ribose 5-phosphate <=> D-Ribulose 5-phosphate (R01056, EC 5.3.1.6). Catalysed by ribose 5-phosphate isomerase A: rpiA (TPADAL_0616).
6) D-Ribose 5-phosphate + D-Xylulose 5-phosphate <=> Sedoheptulose 7-phosphate + D-Glyceraldehyde 3-phosphate. Sedoheptulose 7-phosphate + D-Glyceraldehyde 3-phosphate <=> D-Ribose 5-phosphate + D-Xylulose 5-phosphate (R01641, EC 2.2.1.1). Catalysed by transketolase: tktA (TPADAL_0560).
7) Sedoheptulose 7-phosphate + D-Glyceraldehyde 3-phosphate <=> D-Erythrose 4-phosphate + D-Fructose 6-phosphate. Reaction R08575. No gene is listed for this step.
8) D-Erythrose 4-phosphate + D-Xylulose 5-phosphate <=> D-Fructose 6-phosphate + D-Glyceraldehyde 3-phosphate. D-Fructose 6-phosphate + D-Glyceraldehyde 3-phosphate <=> D-Erythrose 4-phosphate + D-Xylulose 5-phosphate (R01067, EC 2.2.1.1). Catalysed by transketolase: tktA.
9) D-Fructose 6-phosphate <=> alpha-D-Glucose 6-phosphate. alpha-D-Glucose 6-phosphate <=> D-Fructose 6-phosphate (R13199, EC 5.3.1.9). Catalysed by glucose-6-phosphate isomerase: pgi (TPADAL_0475).
10) alpha-D-Glucose 6-phosphate <=> beta-D-Glucose 6-phosphate (R02739, EC 5.3.1.9). Catalysed by glucose-6-phosphate isomerase: pgi.

## Glycolysis (Embden-Meyerhof pathway), glucose => pyruvate (module M00001, partly present)
1) alpha-D-Glucose => alpha-D-Glucose 6-phosphate. ATP + alpha-D-Glucose <=> ADP + alpha-D-Glucose 6-phosphate (R01786, EC 2.7.1.1). Catalysed by hexokinase: TPADAL_0505.
2) alpha-D-Glucose 6-phosphate <=> D-Fructose 6-phosphate. Reaction R13199 (pgi), as in step 9 of module M00004.
3) D-Fructose 6-phosphate => D-Fructose 1,6-bisphosphate. ATP + D-Fructose 6-phosphate <=> ADP + D-Fructose 1,6-bisphosphate (R00756, EC 2.7.1.11). Catalysed by 6-phosphofructokinase 1: pfk (TPADAL_0108).
4) D-Fructose 1,6-bisphosphate <=> Glycerone phosphate + D-Glyceraldehyde 3-phosphate (R01068, EC 4.1.2.13). Catalysed by fructose-bisphosphate aldolase, class II: fbaB (TPADAL_0662).
5) Glycerone phosphate <=> D-Glyceraldehyde 3-phosphate. D-Glyceraldehyde 3-phosphate <=> Glycerone phosphate (R01015, EC 5.3.1.1). Catalysed by triosephosphate isomerase (TIM): tpiA (TPADAL_0537).
6) D-Glyceraldehyde 3-phosphate <=> 3-Phospho-D-glyceroyl phosphate. D-Glyceraldehyde 3-phosphate + Orthophosphate + NAD+ <=> 3-Phospho-D-glyceroyl phosphate + NADH + H+ (R01061, EC 1.2.1.12). Catalysed by glyceraldehyde 3-phosphate dehydrogenase (phosphorylating): gap (TPADAL_0844).
7) 3-Phospho-D-glyceroyl phosphate <=> 3-Phospho-D-glycerate. ATP + 3-Phospho-D-glycerate <=> ADP + 3-Phospho-D-glyceroyl phosphate (R01512, EC 2.7.2.3). Catalysed by phosphoglycerate kinase: pgk (TPADAL_0538).
8) 3-Phospho-D-glycerate <=> 2-Phospho-D-glycerate. 2-Phospho-D-glycerate <=> 3-Phospho-D-glycerate (R01518, EC 5.4.2.11). Catalysed by 2,3-bisphosphoglycerate-dependent phosphoglycerate mutase: TPADAL_0168.
9) 2-Phospho-D-glycerate <=> Phosphoenolpyruvate. 2-Phospho-D-glycerate <=> Phosphoenolpyruvate + H2O (R00658, EC 4.2.1.11). Catalysed by enolase 1/2/3: eno (TPADAL_0817).
10) Phosphoenolpyruvate => Pyruvate. Reaction R00200. No gene is listed for this step.

## Further reactions
  Acetyl-CoA <=> Pyruvate. 2 Reduced ferredoxin + Acetyl-CoA + CO2 + 2 H+ <=> 2 Oxidized ferredoxin + Pyruvate + CoA (R01196, EC 1.2.7.1). Catalysed by pyruvate-ferredoxin/flavodoxin oxidoreductase: TPADAL_0939.
  D-Erythrose 4-phosphate + Glycerone phosphate => Sedoheptulose 1,7-bisphosphate. Sedoheptulose 1,7-bisphosphate <=> Glycerone phosphate + D-Erythrose 4-phosphate (R01829, EC 4.1.2.13). Catalysed by fructose-bisphosphate aldolase, class II: fbaB.
  Acetyl-CoA <=> Pyruvate. Pyruvate + CoA + Oxidized flavodoxin <=> Acetyl-CoA + CO2 + Reduced flavodoxin (R10866, EC 1.2.8.1). Catalysed by pyruvate-ferredoxin/flavodoxin oxidoreductase: TPADAL_0939.
  Pyruvate => Phosphoenolpyruvate. ATP + Pyruvate + Orthophosphate <=> AMP + Phosphoenolpyruvate + Diphosphate (R00206, EC 2.7.9.1). Catalysed by pyruvate, orthophosphate dikinase: ppdK (TPADAL_0746).
  Glycine => L-Serine. 5,10-Methylenetetrahydrofolate + Glycine + H2O <=> Tetrahydrofolate + L-Serine (R00945, EC 2.1.2.1). Catalysed by glycine hydroxymethyltransferase: glyA (TPADAL_0329).
  10-Formyltetrahydrofolate => 5,10-Methenyltetrahydrofolate. 5,10-Methenyltetrahydrofolate + H2O <=> 10-Formyltetrahydrofolate + H+ (R01655, EC 3.5.4.9). Catalysed by methylenetetrahydrofolate dehydrogenase (NADP+) / methenyltetrahydrofolate cyclohydrolase: folD (TPADAL_0732).
  5,10-Methenyltetrahydrofolate => 5,10-Methylenetetrahydrofolate. 5,10-Methylenetetrahydrofolate + NADP+ <=> 5,10-Methenyltetrahydrofolate + NADPH (R01220, EC 1.5.1.5). Catalysed by methylenetetrahydrofolate dehydrogenase (NADP+) / methenyltetrahydrofolate cyclohydrolase: folD.
  2-Dehydro-3-deoxy-6-phospho-D-gluconate <=> D-Glyceraldehyde 3-phosphate + Pyruvate (R05605, EC 4.1.2.14). Catalysed by 2-dehydro-3-deoxyphosphogluconate aldolase / (4S)-4-hydroxy-2-oxoglutarate aldolase: eda (TPADAL_0568).
  D-Ribose 5-phosphate <=> 5-Phospho-alpha-D-ribose 1-diphosphate. ATP + D-Ribose 5-phosphate <=> AMP + 5-Phospho-alpha-D-ribose 1-diphosphate (R01049, EC 2.7.6.1). Catalysed by ribose-phosphate pyrophosphokinase: prs (TPADAL_0294).
  alpha-D-Glucose 6-phosphate <=> beta-D-Fructose 6-phosphate (R02740, EC 5.3.1.9). Catalysed by glucose-6-phosphate isomerase: pgi.

## Modules complete in this genome
  PRPP biosynthesis, ribose-5P => PRPP (M00005)
  Pentose phosphate pathway, oxidative phase, glucose-6P => ribulose-5P (M00006)
  Phosphate acetyltransferase-acetate kinase pathway, acetyl-CoA => acetate (M00579)
  Pyruvate oxidation, pyruvate => acetyl-CoA (M00307)
